Cardiolipin Biosynthesis CL(10:0/10:0/14:0/18:0) (SMP0175408, PW177100)

Organism: Homo sapiens
Category: Metabolic

Summary
Cardiolipin (CL) is an important component of the inner mitochondrial membrane where it constitutes about 20% of the total lipid composition. It is essential for the optimal function of numerous enzymes that are involved in mitochondrial energy metabolism (Wikipedia). Cardiolipin biosynthesis occurs mainly in the mitochondria, but there also exists an alternative synthesis route for CDP-diacylglycerol that takes place in the endoplasmic reticulum. This second route may supplement this pathway. All membrane-localized enzymes are coloured dark green in the image. First, dihydroxyacetone phosphate (or glycerone phosphate) from glycolysis is used by the cytosolic enzyme glycerol-3-phosphate dehydrogenase [NAD(+)] to synthesize sn-glycerol 3-phosphate. Second, the mitochondrial outer membrane enzyme glycerol-3-phosphate acyltransferase esterifies an acyl-group to the sn-1 position of sn-glycerol 3-phosphate to form 1-acyl-sn-glycerol 3-phosphate (lysophosphatidic acid or LPA). Third, the enzyme 1-acyl-sn-glycerol-3-phosphate acyltransferase converts LPA into phosphatidic acid (PA or 1,2-diacyl-sn-glycerol 3-phosphate) by esterifying an acyl-group to the sn-2 position of the glycerol backbone. PA is then transferred to the inner mitochondrial membrane to continue cardiolipin synthesis. Fourth, magnesium-dependent phosphatidate cytidylyltransferase catalyzes the conversion of PA into CDP-diacylglycerol. Fifth, CDP-diacylglycerol--glycerol-3-phosphate 3-phosphatidyltransferase synthesizes phosphatidylglycerophosphate (PGP). Sixth, phosphatidylglycerophosphatase and protein-tyrosine phosphatase dephosphorylates PGP to form phosphatidylglycerol (PG). Last, cardiolipin synthase catalyzes the synthesis of cardiolipin by transferring a phosphatidyl group from a second CDP-diacylglycerol to PG. It requires a divalent metal cation cofactor.

Reactions among these elements
1. Dihydroxyacetone phosphate + NADH => Glycerol 3-phosphate + NAD; catalyst: Glycerol-3-phosphate dehydrogenase [NAD(+)], cytoplasmic (GPD1)
2. Decanoyl-CoA + Glycerol 3-phosphate => Coenzyme A + LysoPA(10:0/0:0); catalyst: Glycerol-3-phosphate acyltransferase (GPAM), glycerol-3-phosphate acyltransferase
3. LysoPA(10:0/0:0) + Decanoyl-CoA => Coenzyme A + PA(10:0/10:0); catalyst: 1-Acyl-sn-glycerol-3-phosphate acyltransferase epsilon

Proteins
Glycerol-3-phosphate dehydrogenase [NAD(+)], cytoplasmic (GPD1, P21695); 1-Acyl-sn-glycerol-3-phosphate acyltransferase epsilon (AGPAT5, Q9NUQ2); Phosphatidate cytidylyltransferase 2 (CDS2, O95674); CDP-diacylglycerol--glycerol-3-phosphate 3-phosphatidyltransferase, mitochondrial (PGS1, Q32NB8); Phosphatidylglycerophosphatase and protein-tyrosine phosphatase 1 (PTPMT1, Q8WUK0); Cardiolipin synthase (CRLS1, Q9UJA2); Glycerol-3-phosphate acyltransferase

Genes in the diagram
GPAM

Metabolites
CDP-DG(10:0/10:0); CDP-DG(14:0/18:0); Coenzyme A; Cytidine monophosphate; Cytidine triphosphate; Decanoyl-CoA; Dihydroxyacetone phosphate; Glycerol 3-phosphate; Hydrogen Ion; LysoPA(10:0/0:0); NAD; NADH; PA(10:0/10:0); PG(16:0/16:0); PGP(10:0/10:0); Phosphate; Pyrophosphate; Water

References
PMID 16678169, PMID 21173190, PMID 22409430, PMID 18238778, PMID 24549054, PMID 7772607, PMID 14702039, PMID 17974005